Vitamin B6 metabolism in Staphylococcus aureus subsp aureus CIG547
Subsystem of AGORA2 Staphylococcus aureus subsp aureus CIG547, a genome-scale metabolic model of Staphylococcus aureus subsp aureus CIG547, version 2.01. It holds 3 reactions and 4 genes.

1. 4-Hydroxy-L-threonine synthase (4HTHRS), EC 4.2.3.1
   H2O + O-Phospho-4-hydroxy-L-threonine -> 4-Hydroxy-L-threonine + phosphate  (cytosol)
   Genes: DH50_RS13730

2. Erythronate 4-phosphate (4per) dehydrogenase (PERD), EC 1.1.1.290
   4-Phospho-D-erythronate + NAD+ <-> H+ + NADH + 2-Oxo-3-hydroxy-4-phosphobutanoate  (cytosol)
   Genes: 931442.3.2346_4.peg

3. Pyridoxine biosynthesis glutamine amidotransferase (PLPS), EC 2.4.2.-
   Glyceraldehyde 3-phosphate + L-glutamine + D-ribulose 5-phosphate(2-) -> L-glutamate + 3 H2O + H+ + phosphate + Pyridoxal 5-phosphate  (cytosol)
   Genes: DH50_RS10070 or DH50_RS10065